Glycerophospholipid metabolism in Micrococcus luteus SK58
Subsystem of AGORA2 Micrococcus luteus SK58, a genome-scale metabolic model of Micrococcus luteus SK58, version 2.01. It holds 132 reactions and 18 genes.
Reactions are grouped by the subsystem they have in other AGORA2 strains.

1. 1-tetradecanoyl-sn-glycerol 3-phosphate O-acyltransferase (n-C12:0) (AGPAT120), EC 2.3.1.51
   1-acyl-sn-glycerol 3-phosphate(2-) + Dodecanoyl-ACP (n-C12:0ACP) -> acyl carrier protein + 1,2-didodecanoyl-sn-glycerol 3-phosphate  (cytoplasm)
   Genes: HMPREF0569_RS02275 or HMPREF0569_RS06615 or HMPREF0569_RS04705

2. 2-methylbutanoyl-CoA[acyl-carrier-protein] transferase (2MBCOATA), EC 2.3.1.180
   2-methylbutanoyl-CoA(4-) + acyl carrier protein <-> 2-methylbutanoyl-ACP,2-methylbutyryl-ACP + CoA  (cytoplasm)
   Genes: HMPREF0569_RS11180

3. 14-methyl-hexa-decanoyl-ACP[acyl-carrier-protein] transferase (AIHPDCOATA), EC 2.3.1.180
   14-methyl-hexa-decanoyl-ACP + CoA <-> acyl carrier protein + fa12coa,Anteiso-C17:0 CoA Anteisoheptadecanoyl-CoA  (cytoplasm)
   Genes: HMPREF0569_RS11180

4. 12-methyl-tetra-decanoyl-ACP[acyl-carrier-protein] transferase (AIPDCOATA), EC 2.3.1.180
   12-methyl-tetra-decanoyl-ACP + CoA <-> acyl carrier protein + fa4coa,Anteiso-C15:0 CoA Anteisopentadecanoyl-CoA  (cytoplasm)
   Genes: HMPREF0569_RS11180

5. 2-methylpropionyl-CoA[acyl-carrier-protein] transferase (IBCOATA), EC 2.3.1.180
   acyl carrier protein + isobutyryl-CoA(4-) <-> 2-methylpropionyl-ACP,isobutyryl-ACP + CoA  (cytoplasm)
   Genes: HMPREF0569_RS11180

6. 14-methyl-pentadecanoyl-ACP[acyl-carrier-protein] transferase (IHDCOATA), EC 2.3.1.180
   14-methyl-pentadecanoyl-ACP + CoA <-> acyl carrier protein + fa6coa,Iso-C16:0 CoA Isohexadecanoyl-CoA  (cytoplasm)
   Genes: HMPREF0569_RS11180

7. 15-methyl-hexa-decanoyl-ACP[acyl-carrier-protein] transferase (IHPDCOATA), EC 2.3.1.180
   15-methyl-hexa-decanoyl-ACP + CoA <-> acyl carrier protein + fa11coa, Iso-C17:0 CoA Isoheptadecanoyl-CoA  (cytoplasm)
   Genes: HMPREF0569_RS11180

8. 13-methyl-tetra-decanoyl-ACP[acyl-carrier-protein] transferase (IPDCOATA), EC 2.3.1.180
   13-methyl-tetra-decanoyl-ACP + CoA <-> acyl carrier protein + fa3coa,Iso-C15:0 CoA Isopentadecanoyl-CoA  (cytoplasm)
   Genes: HMPREF0569_RS11180

9. 12-methyl-tridecanoyl-ACP[acyl-carrier-protein] transferase (ITDCOATA), EC 2.3.1.180
   12-methyl-tridecanoyl-ACP + CoA <-> acyl carrier protein + fa1coa,Iso-C14:0 CoA Isotetradecanoyl-CoA  (cytoplasm)
   Genes: HMPREF0569_RS11180

10. 3-methylbutanoyl-CoA[acyl-carrier-protein] transferase (IVCOATA), EC 2.3.1.180
   acyl carrier protein + Isovaleryl-CoA <-> 3-methylbutanoyl-ACP,isovaleryl-ACP + CoA  (cytoplasm)
   Genes: HMPREF0569_RS11180

11. hexadecanoyl-ACP[acyl-carrier-protein] transferase (PMTCOATA), EC 2.3.1.180
   CoA + Palmitoyl-ACP (n-C16:0ACP) <-> acyl carrier protein + Palmitoyl-CoA (n-C16:0CoA)  (cytoplasm)
   Genes: HMPREF0569_RS11180

12. stearyl-ACP[acyl-carrier-protein] transferase (STCOATA), EC 2.3.1.180
   CoA + Octadecanoyl-ACP (n-C18:0ACP) <-> acyl carrier protein + Stearoyl-CoA (n-C18:0CoA)  (cytoplasm)
   Genes: HMPREF0569_RS11180

13. tetradecanoyl-ACP[acyl-carrier-protein] transferase (TDCOATA), EC 2.3.1.180
   CoA + Myristoyl-ACP (n-C14:0ACP) <-> acyl carrier protein + Tetradecanoyl-CoA (n-C14:0CoA)  (cytoplasm)
   Genes: HMPREF0569_RS11180

14. myristoyl-1-acylglycerol-3-phosphate O-acyltransferase (ACOAAGPAT140), EC 2.3.1.51
   1-tetradecanoyl-sn-glycerol 3-phosphate + Tetradecanoyl-CoA (n-C14:0CoA) -> CoA + 1,2-ditetradecanoyl-sn-glycerol 3-phosphate  (cytoplasm)
   Genes: HMPREF0569_RS06615 or HMPREF0569_RS02275 or HMPREF0569_RS04705

15. CDP-diacylglycerol synthetase (n-C14:0) (DASYN140), EC 2.7.7.41
   CTP + H+ + 1,2-ditetradecanoyl-sn-glycerol 3-phosphate -> CDP-1,2-ditetradecanoylglycerol + Diphosphate  (cytoplasm)
   Genes: HMPREF0569_RS10290

16. Phosphatidylglycerol synthase (n-C14:0) (PGSA140), EC 2.7.8.5
   CDP-1,2-ditetradecanoylglycerol + Glycerol 3-phosphate -> CMP + H+ + Phosphatidylglycerophosphate (ditetradecanoyl, n-C14:0)  (cytoplasm)
   Genes: HMPREF0569_RS05095 or HMPREF0569_RS10340 or HMPREF0569_RS06890

17. stearoyl-1-acylglycerol-3-phosphate O-acyltransferase (ACOAAGPAT180), EC 2.3.1.51
   1-octadecanoyl-sn-glycerol 3-phosphate + Stearoyl-CoA (n-C18:0CoA) -> CoA + 1,2-dioctadecanoyl-sn-glycerol 3-phosphate  (cytoplasm)
   Genes: HMPREF0569_RS04705 or HMPREF0569_RS02275 or HMPREF0569_RS06615

18. CDP-diacylglycerol synthetase (n-C18:0) (DASYN180), EC 2.7.7.41
   CTP + H+ + 1,2-dioctadecanoyl-sn-glycerol 3-phosphate -> CDP-1,2-dioctadecanoylglycerol + Diphosphate  (cytoplasm)
   Genes: HMPREF0569_RS10290

19. Phosphatidylglycerol synthase (n-C18:0) (PGSA180), EC 2.7.8.5
   CDP-1,2-dioctadecanoylglycerol + Glycerol 3-phosphate -> CMP + H+ + Phosphatidylglycerophosphate (dioctadecanoyl, n-C18:0)  (cytoplasm)
   Genes: HMPREF0569_RS05095 or HMPREF0569_RS06890 or HMPREF0569_RS10340

20. phosphatidylglycerol phosphate phosphatase (n-C18:0) (PGPP180), EC 3.1.3.27
   H2O + Phosphatidylglycerophosphate (dioctadecanoyl, n-C18:0) -> Phosphatidylglycerol (dioctadecanoyl, n-C18:0) + phosphate  (cytoplasm)

21. stearoyl-cardiolipin synthase (CLPNS180), EC 2.7.8.-
   2 Phosphatidylglycerol (dioctadecanoyl, n-C18:0) <-> cardiolipin (tetraoctadecanoyl, n-C18:0) + Glycerol  (cytoplasm)
   Genes: HMPREF0569_RS07595 or HMPREF0569_RS03975

22. myristoyl-cardiolipin synthase (CLPNS140), EC 2.7.8.-
   2 Phosphatidylglycerol (ditetradecanoyl, n-C14:0) <-> cardiolipin (tetratetradecanoyl, n-C14:0) + Glycerol  (cytoplasm)
   Genes: HMPREF0569_RS07595 or HMPREF0569_RS03975

23. palmitoyl-cardiolipin synthase (CLPNS160), EC 2.7.8.-
   2 Phosphatidylglycerol (dihexadecanoyl, n-C16:0) <-> cardiolipin (tetrahexadecanoyl, n-C16:0) + Glycerol  (cytoplasm)
   Genes: HMPREF0569_RS03975 or HMPREF0569_RS07595

24. anteisopentadecanoyl-cardiolipin synthase (CLPNSAI15), EC 2.7.8.-
   2 Phosphatidylglycerol (12-methyl-tetradecanoyl, anteiso-C15) <-> cardiolipin (12-methyl-tetradecanoyl, anteiso-C15) + Glycerol  (cytoplasm)
   Genes: HMPREF0569_RS07595 or HMPREF0569_RS03975

25. anteisoheptadecanoyl-cardiolipin synthase (CLPNSAI17), EC 2.7.8.-
   2 Phosphatidylglycerol (14-methyl-hexadecanoyl, anteiso-C17) <-> cardiolipin (14-methyl-hexadecanoyl, anteiso-C17) + Glycerol  (cytoplasm)
   Genes: HMPREF0569_RS03975 or HMPREF0569_RS07595

26. isotetradecanoyl-cardiolipin synthase (CLPNSI14), EC 2.7.8.-
   2 Phosphatidylglycerol (12-methyltridecanoyl, iso-C14) <-> cardiolipin (12-methyl-tridecanoyl, iso-C14) + Glycerol  (cytoplasm)
   Genes: HMPREF0569_RS07595 or HMPREF0569_RS03975

27. isopentadecanoyl-cardiolipin synthase (CLPNSI15), EC 2.7.8.-
   2 Phosphatidylglycerol (13-methyltetradecanoyl, iso-C15) <-> cardiolipin (13-methyl-tetradecanoyl, iso-C15) + Glycerol  (cytoplasm)
   Genes: HMPREF0569_RS07595 or HMPREF0569_RS03975

28. isohexadecanoyl-cardiolipin synthase (CLPNSI16), EC 2.7.8.-
   2 Phosphatidylglycerol (14-methylpentadecanoyl, iso-C16) <-> cardiolipin (14-methyl-pentadecanoyl, iso-C16) + Glycerol  (cytoplasm)
   Genes: HMPREF0569_RS07595 or HMPREF0569_RS03975

29. isoheptadecanoyl-cardiolipin synthase (CLPNSI17), EC 2.7.8.-
   2 Phosphatidylglycerol (15-methyl-hexadecanoyl, iso-C17) <-> cardiolipin (15-methyl-hexadecanoyl, iso-C17) + Glycerol  (cytoplasm)
   Genes: HMPREF0569_RS07595 or HMPREF0569_RS03975

30. Glycerol Kinase (GLYK), EC 2.7.1.30
   ATP + Glycerol -> ADP + Glycerol 3-phosphate + H+  (cytoplasm)
   Genes: HMPREF0569_RS10405

31. glycerol-3-phosphate acyltransferase (C18:0) (G3PAT180), EC 2.3.1.15
   Glycerol 3-phosphate + Octadecanoyl-ACP (n-C18:0ACP) -> 1-octadecanoyl-sn-glycerol 3-phosphate + acyl carrier protein  (cytoplasm)

32. 1-octadecanoyl-sn-glycerol 3-phosphate O-acyltransferase (n-C18:0) (AGPAT180), EC 2.3.1.51
   1-octadecanoyl-sn-glycerol 3-phosphate + Octadecanoyl-ACP (n-C18:0ACP) -> acyl carrier protein + 1,2-dioctadecanoyl-sn-glycerol 3-phosphate  (cytoplasm)
   Genes: HMPREF0569_RS04705 or HMPREF0569_RS06615 or HMPREF0569_RS02275

33. Phosphatidate phosphatase (n-C18:0) (PAPA180), EC 3.1.3.4
   H2O + 1,2-dioctadecanoyl-sn-glycerol 3-phosphate -> 1,2-Diacyl-sn-glycerol (dioctadecanoyl, n-C18:0) + phosphate  (cytoplasm)

34. diacylglycerol kinase (n-C18:0) (DAGK180), EC 2.7.1.107
   1,2-Diacyl-sn-glycerol (dioctadecanoyl, n-C18:0) + ATP -> ADP + H+ + 1,2-dioctadecanoyl-sn-glycerol 3-phosphate  (cytoplasm)

35. Lysophospholipase L1 (2-acylglycerophosphotidate, n-C18:0) (LPLIPAL1A180), EC 3.1.1.5
   1-octadecanoyl-sn-glycerol 3-phosphate + H2O -> Glycerol 3-phosphate + H+ + octadecanoate (n-C18:0)  (cytoplasm)
   Genes: HMPREF0569_RS02400 or HMPREF0569_RS06030

36. anteisoheptadecanoyl-glycerol-3-phosphate O-acyltransferase (G3PATAI17), EC 2.3.1.15
   fa12coa,Anteiso-C17:0 CoA Anteisoheptadecanoyl-CoA + Glycerol 3-phosphate -> 1-anteisoheptadecanoyl-sn-glycerol 3-phosphate (14-methyl-hexadecanoyl, anteiso-C17) + CoA  (cytoplasm)

37. anteisoheptadecanoyl-1-acylglycerol-3-phosphate O-acyltransferase (ACOAAGPATAI17), EC 2.3.1.51
   1-anteisoheptadecanoyl-sn-glycerol 3-phosphate (14-methyl-hexadecanoyl, anteiso-C17) + fa12coa,Anteiso-C17:0 CoA Anteisoheptadecanoyl-CoA -> CoA + 1,2-dianteisoheptadecanoyl-sn-glycerol 3-phosphate (14-methyl-hexadecanoyl, anteiso-C17)  (cytoplasm)
   Genes: HMPREF0569_RS04705 or HMPREF0569_RS06615 or HMPREF0569_RS02275

38. anteisoheptadecanoyl-phosphatidate cytidylyltransferase (DASYNAI17), EC 2.7.7.41
   CTP + H+ + 1,2-dianteisoheptadecanoyl-sn-glycerol 3-phosphate (14-methyl-hexadecanoyl, anteiso-C17) -> CDP-1,2-dianteisoheptadecanoylglycerol (14-methyl-hexadecanoyl, anteiso-C17) + Diphosphate  (cytoplasm)
   Genes: HMPREF0569_RS10290

39. anteisoheptadecanoyl-CDPdiacylglycerolsn-glycerol-3-phosphate 3-phosphatidyltransferase (PGSAAI17), EC 2.7.8.5
   CDP-1,2-dianteisoheptadecanoylglycerol (14-methyl-hexadecanoyl, anteiso-C17) + Glycerol 3-phosphate -> CMP + H+ + Phosphatidylglycerophosphate (14-methyl-hexadecanoyl, anteiso-C17)  (cytoplasm)
   Genes: HMPREF0569_RS10340 or HMPREF0569_RS06890 or HMPREF0569_RS05095

40. anteisoheptadecanoyl-Phosphatidylglycerophosphate phosphohydrolase (PGPPAI17), EC 3.1.3.27
   H2O + Phosphatidylglycerophosphate (14-methyl-hexadecanoyl, anteiso-C17) -> Phosphatidylglycerol (14-methyl-hexadecanoyl, anteiso-C17) + phosphate  (cytoplasm)

41. anteisoheptadecanoyl-CDPdiacylglycerol-serine O-phosphatidyltransferase (PSSAAI17), EC 2.7.8.8
   CDP-1,2-dianteisoheptadecanoylglycerol (14-methyl-hexadecanoyl, anteiso-C17) + L-serine -> CMP + H+ + Phosphatidylserine (14-methyl-hexadecanoyl, anteiso-C17)  (cytoplasm)

42. anteisoheptadecanoyl-phosphatidylserine decarboxylase (PSDAI17), EC 4.1.1.65
   H+ + Phosphatidylserine (14-methyl-hexadecanoyl, anteiso-C17) -> CO2 + Phosphatidylethanolamine (14-methyl-hexadecanoyl, anteiso-C17)  (cytoplasm)

43. anteisoheptadecanoyl-phosphatidic acid phosphatase (PAAI17P), EC 3.1.3.4
   H2O + 1,2-dianteisoheptadecanoyl-sn-glycerol 3-phosphate (14-methyl-hexadecanoyl, anteiso-C17) -> 1,2-Dianteisoheptadecanoyl-sn-glycerol + phosphate  (cytoplasm)

44. anteisoheptadecanoyl-UDP-glucosyltransferase (monoglucosyl) (AIHDUDPMG)
   1,2-Dianteisoheptadecanoyl-sn-glycerol + UDPglucose <-> H+ + Monoglucosyl-1,2 dianteisoheptadecanoylglycerol + UDP  (cytoplasm)

45. anteisoheptadecanoyl-UDP-glucosyltransferase (diglucosyl) (AIHDUPDG)
   Monoglucosyl-1,2 dianteisoheptadecanoylglycerol + UDPglucose <-> Diglucosyl-1,2 dianteisoheptadecanoylglycerol + H+ + UDP  (cytoplasm)

46. anteisoheptadecanoyl-Diacylglycerol kinase (IAHDGK), EC 2.7.1.107
   1,2-Dianteisoheptadecanoyl-sn-glycerol + ATP -> ADP + H+ + 1,2-dianteisoheptadecanoyl-sn-glycerol 3-phosphate (14-methyl-hexadecanoyl, anteiso-C17)  (cytoplasm)

47. isoheptadecanoyl-glycerol-3-phosphate O-acyltransferase (G3PATI17), EC 2.3.1.15
   Glycerol 3-phosphate + fa11coa, Iso-C17:0 CoA Isoheptadecanoyl-CoA -> 1-isoheptadecanoyl-sn-glycerol 3-phosphate (15-methyl-hexadecanoyl, iso-C17) + CoA  (cytoplasm)

48. isoheptadecanoyl-1-acylglycerol-3-phosphate O-acyltransferase (ACOAAGPATI17), EC 2.3.1.51
   1-isoheptadecanoyl-sn-glycerol 3-phosphate (15-methyl-hexadecanoyl, iso-C17) + fa11coa, Iso-C17:0 CoA Isoheptadecanoyl-CoA -> CoA + 1,2-diisoheptadecanoyl-sn-glycerol 3-phosphate (15-methyl-hexadecanoyl, iso-C17)  (cytoplasm)
   Genes: HMPREF0569_RS04705 or HMPREF0569_RS02275 or HMPREF0569_RS06615

49. isoheptadecanoyl-phosphatidate cytidylyltransferase (DASYNI17), EC 2.7.7.41
   CTP + H+ + 1,2-diisoheptadecanoyl-sn-glycerol 3-phosphate (15-methyl-hexadecanoyl, iso-C17) -> CDP-1,2-diisoheptadecanoylglycerol (15-methyl-hexadecanoyl, iso-C17) + Diphosphate  (cytoplasm)
   Genes: HMPREF0569_RS10290

50. isoheptadecanoyl-CDPdiacylglycerolsn-glycerol-3-phosphate 3-phosphatidyltransferase (PGSAI17), EC 2.7.8.5
   CDP-1,2-diisoheptadecanoylglycerol (15-methyl-hexadecanoyl, iso-C17) + Glycerol 3-phosphate -> CMP + H+ + Phosphatidylglycerophosphate (15-methyl-hexadecanoyl, iso-C17)  (cytoplasm)
   Genes: HMPREF0569_RS06890 or HMPREF0569_RS10340 or HMPREF0569_RS05095

51. isoheptadecanoyl-Phosphatidylglycerophosphate phosphohydrolase (PGPPI17), EC 3.1.3.27
   H2O + Phosphatidylglycerophosphate (15-methyl-hexadecanoyl, iso-C17) -> Phosphatidylglycerol (15-methyl-hexadecanoyl, iso-C17) + phosphate  (cytoplasm)

52. isoheptadecanoyl-CDPdiacylglycerol-serine O-phosphatidyltransferase (PSSAI17), EC 2.7.8.8
   CDP-1,2-diisoheptadecanoylglycerol (15-methyl-hexadecanoyl, iso-C17) + L-serine -> CMP + H+ + Phosphatidylserine (15-methyl-hexadecanoyl, iso-C17)  (cytoplasm)

53. isoheptadecanoyl-phosphatidylserine decarboxylase (PSDI17), EC 4.1.1.65
   H+ + Phosphatidylserine (15-methyl-hexadecanoyl, iso-C17) -> CO2 + Phosphatidylethanolamine (15-methyl-hexadecanoyl, iso-C17)  (cytoplasm)

54. isoheptadecanoyl-phosphatidic acid phosphatase (PAI17P), EC 3.1.3.4
   H2O + 1,2-diisoheptadecanoyl-sn-glycerol 3-phosphate (15-methyl-hexadecanoyl, iso-C17) -> 1,2-Diisoheptadecanoyl-sn-glycerol + phosphate  (cytoplasm)

55. glycerol-3-phosphate cytidylyltransferase (G3PCT), EC 2.7.7.39
   CTP + Glycerol 3-phosphate + H+ -> CDPglycerol + Diphosphate  (cytoplasm)

56. Glycerol-3-Phosphate Dehydrogenase (NAD) (G3PD1), EC 1.1.1.94
   Glycerol 3-phosphate + NAD+ <-> Dihydroxyacetone phosphate + H+ + NADH  (cytoplasm)
   Genes: HMPREF0569_RS06610

57. Alkaline Phosphatase (ALKP), EC 3.1.3.1
   Dihydroxyacetone phosphate + H2O -> glycerone + phosphate  (cytoplasm)
   Genes: HMPREF0569_RS08235

58. glycerol-3-phosphate dehydrogenase (NADP) (G3PD2), EC 1.1.1.94
   Glycerol 3-phosphate + NADP+ -> Dihydroxyacetone phosphate + H+ + NADPH  (cytoplasm)
   Genes: HMPREF0569_RS06610

59. Phosphatidylglycerol synthase (n-C12:0) (PGSA120), EC 2.7.8.5
   CDP-1,2-didodecanoylglycerol + Glycerol 3-phosphate -> CMP + H+ + Phosphatidylglycerophosphate (didodecanoyl, n-C12:0)  (cytoplasm)
   Genes: HMPREF0569_RS10340 or HMPREF0569_RS06890 or HMPREF0569_RS05095

60. Phosphatidylglycerol synthase (n-C14:1) (PGSA141), EC 2.7.8.5
   CDP-1,2-ditetradec-7-enoylglycerol + Glycerol 3-phosphate -> CMP + H+ + Phosphatidylglycerophosphate (ditetradec-7-enoyl, n-C14:1)  (cytoplasm)
   Genes: HMPREF0569_RS06890 or HMPREF0569_RS10340 or HMPREF0569_RS05095

61. Phosphatidylglycerol synthase (n-C16:0) (PGSA160), EC 2.7.8.5
   CDP-1,2-dihexadecanoylglycerol + Glycerol 3-phosphate -> CMP + H+ + Phosphatidylglycerophosphate (dihexadecanoyl, n-C16:0)  (cytoplasm)
   Genes: HMPREF0569_RS05095 or HMPREF0569_RS10340 or HMPREF0569_RS06890

62. Phosphatidylglycerol synthase (n-C16:1) (PGSA161), EC 2.7.8.5
   CDP-1,2-dihexadec-9-enoylglycerol + Glycerol 3-phosphate -> CMP + H+ + Phosphatidylglycerophosphate (dihexadec-9-enoyl, n-C16:1)  (cytoplasm)
   Genes: HMPREF0569_RS06890 or HMPREF0569_RS10340 or HMPREF0569_RS05095

63. Phosphatidylglycerol synthase (n-C18:1) (PGSA181), EC 2.7.8.5
   CDP-1,2-dioctadec-11-enoylglycerol + Glycerol 3-phosphate -> CMP + H+ + Phosphatidylglycerophosphate (dioctadec-11-enoyl, n-C18:1)  (cytoplasm)
   Genes: HMPREF0569_RS05095 or HMPREF0569_RS10340 or HMPREF0569_RS06890

64. anteisopentadecanoyl-CDPdiacylglycerolsn-glycerol-3-phosphate 3-phosphatidyltransferase (PGSAAI15), EC 2.7.8.5
   CDP-1,2-dianteisopentadecanoylglycerol (12-methyl-tetradecanoyl, anteiso-C15) + Glycerol 3-phosphate -> CMP + H+ + Phosphatidylglycerophosphate (12-methyl-tetradecanoyl, anteiso-C15)  (cytoplasm)
   Genes: HMPREF0569_RS10340 or HMPREF0569_RS06890 or HMPREF0569_RS05095

65. isotetradecanoyl-CDPdiacylglycerolsn-glycerol-3-phosphate 3-phosphatidyltransferase (PGSAI14), EC 2.7.8.5
   CDP-1,2-diisotetradecanoylglycerol (12-methyl-tridecanoyl, iso-C14) + Glycerol 3-phosphate -> CMP + H+ + Phosphatidylglycerophosphate (12-methyltridecanoyl, iso-C14)  (cytoplasm)
   Genes: HMPREF0569_RS06890 or HMPREF0569_RS10340 or HMPREF0569_RS05095

66. isopentadecanoyl-CDPdiacylglycerolsn-glycerol-3-phosphate 3-phosphatidyltransferase (PGSAI15), EC 2.7.8.5
   CDP-1,2-diisopentadecanoylglycerol (13-methyl-tetradecanoyl, iso-C15) + Glycerol 3-phosphate -> CMP + H+ + Phosphatidylglycerophosphate (13-methyltetradecanoyl, iso-C15)  (cytoplasm)
   Genes: HMPREF0569_RS10340 or HMPREF0569_RS06890 or HMPREF0569_RS05095

67. isohexadecanoyl-CDPdiacylglycerolsn-glycerol-3-phosphate 3-phosphatidyltransferase (PGSAI16), EC 2.7.8.5
   CDP-1,2-diisohexadecanoylglycerol (14-methyl-pentadecanoyl, iso-C16) + Glycerol 3-phosphate -> CMP + H+ + Phosphatidylglycerophosphate (14-methylpentadecanoyl, iso-C16)  (cytoplasm)
   Genes: HMPREF0569_RS05095 or HMPREF0569_RS10340 or HMPREF0569_RS06890

68. Phosphatidylserine syntase (n-C18:0) (PSSA180), EC 2.7.8.8
   CDP-1,2-dioctadecanoylglycerol + L-serine -> CMP + H+ + phosphatidylserine (dioctadecanoyl, n-C18:0)  (cytoplasm)

69. Phosphatidylserine decarboxylase (n-C18:0) (PSD180), EC 4.1.1.65
   H+ + phosphatidylserine (dioctadecanoyl, n-C18:0) -> CO2 + phosphatidylethanolamine (dioctadecanoyl, n-C18:0)  (cytoplasm)

70. palmitoyl-1-acylglycerol-3-phosphate O-acyltransferase (ACOAAGPAT160), EC 2.3.1.51
   1-hexadecanoyl-sn-glycerol 3-phosphate + Palmitoyl-CoA (n-C16:0CoA) -> CoA + 1,2-dihexadecanoyl-sn-glycerol 3-phosphate  (cytoplasm)
   Genes: HMPREF0569_RS06615 or HMPREF0569_RS02275 or HMPREF0569_RS04705

71. CDP-diacylglycerol synthetase (n-C16:0) (DASYN160), EC 2.7.7.41
   CTP + H+ + 1,2-dihexadecanoyl-sn-glycerol 3-phosphate -> CDP-1,2-dihexadecanoylglycerol + Diphosphate  (cytoplasm)
   Genes: HMPREF0569_RS10290

72. isotetradecanoyl-1-acylglycerol-3-phosphate O-acyltransferase (ACOAAGPATI14), EC 2.3.1.51
   1-isotetradecanoyl-sn-glycerol 3-phosphate (12-methyl-tridecanoyl, iso-C14) + fa1coa,Iso-C14:0 CoA Isotetradecanoyl-CoA -> CoA + H+ + 1,2-diisotetradecanoyl-sn-glycerol 3-phosphate (12-methyl-tridecanoyl, iso-C14)  (cytoplasm)
   Genes: HMPREF0569_RS02275 or HMPREF0569_RS06615 or HMPREF0569_RS04705

73. isotetradecanoyl-phosphatidate cytidylyltransferase (DASYNI14), EC 2.7.7.41
   CTP + H+ + 1,2-diisotetradecanoyl-sn-glycerol 3-phosphate (12-methyl-tridecanoyl, iso-C14) -> CDP-1,2-diisotetradecanoylglycerol (12-methyl-tridecanoyl, iso-C14) + Diphosphate  (cytoplasm)
   Genes: HMPREF0569_RS10290

74. isopentadecanoyl-1-acylglycerol-3-phosphate O-acyltransferase (ACOAAGPATI15), EC 2.3.1.51
   1-isopentadecanoyl-sn-glycerol 3-phosphate (13-methyl-tetradecanoyl, iso-C15) + fa3coa,Iso-C15:0 CoA Isopentadecanoyl-CoA -> CoA + H+ + 1,2-diisopentadecanoyl-sn-glycerol 3-phosphate (13-methyl-tetradecanoyl, iso-C15)  (cytoplasm)
   Genes: HMPREF0569_RS02275 or HMPREF0569_RS06615 or HMPREF0569_RS04705

75. isopentadecanoyl-phosphatidate cytidylyltransferase (DASYNI15), EC 2.7.7.41
   CTP + H+ + 1,2-diisopentadecanoyl-sn-glycerol 3-phosphate (13-methyl-tetradecanoyl, iso-C15) -> CDP-1,2-diisopentadecanoylglycerol (13-methyl-tetradecanoyl, iso-C15) + Diphosphate  (cytoplasm)
   Genes: HMPREF0569_RS10290

76. isohexadecanoyl-1-acylglycerol-3-phosphate O-acyltransferase (ACOAAGPATI16), EC 2.3.1.51
   1-isohexadecanoyl-sn-glycerol 3-phosphate (14-methyl-pentadecanoyl, iso-C16) + fa6coa,Iso-C16:0 CoA Isohexadecanoyl-CoA -> CoA + H+ + 1,2-diisohexadecanoyl-sn-glycerol 3-phosphate (14-methyl-pentadecanoyl, iso-C16)  (cytoplasm)
   Genes: HMPREF0569_RS04705 or HMPREF0569_RS06615 or HMPREF0569_RS02275

77. isohexadecanoyl-phosphatidate cytidylyltransferase (DASYNI16), EC 2.7.7.41
   CTP + H+ + 1,2-diisohexadecanoyl-sn-glycerol 3-phosphate (14-methyl-pentadecanoyl, iso-C16) -> CDP-1,2-diisohexadecanoylglycerol (14-methyl-pentadecanoyl, iso-C16) + Diphosphate  (cytoplasm)
   Genes: HMPREF0569_RS10290

78. anteisopentadecanoyl-1-acylglycerol-3-phosphate O-acyltransferase (ACOAAGPATAI15), EC 2.3.1.51
   1-anteisopentadecanoyl-sn-glycerol 3-phosphate (12-methyl-tetradecanoyl, anteiso-C15) + fa4coa,Anteiso-C15:0 CoA Anteisopentadecanoyl-CoA -> CoA + H+ + 1,2-dianteisopentadecanoyl-sn-glycerol 3-phosphate (12-methyl-tetradecanoyl, anteiso-C15)  (cytoplasm)
   Genes: HMPREF0569_RS06615 or HMPREF0569_RS02275 or HMPREF0569_RS04705

79. anteisopentadecanoyl-phosphatidate cytidylyltransferase (DASYNAI15), EC 2.7.7.41
   CTP + H+ + 1,2-dianteisopentadecanoyl-sn-glycerol 3-phosphate (12-methyl-tetradecanoyl, anteiso-C15) -> CDP-1,2-dianteisopentadecanoylglycerol (12-methyl-tetradecanoyl, anteiso-C15) + Diphosphate  (cytoplasm)
   Genes: HMPREF0569_RS10290

80. CDP-diacylglycerol synthetase (n-C12:0) (DASYN120), EC 2.7.7.41
   CTP + H+ + 1,2-didodecanoyl-sn-glycerol 3-phosphate -> CDP-1,2-didodecanoylglycerol + Diphosphate  (cytoplasm)
   Genes: HMPREF0569_RS10290

81. 1-tetradecanoyl-sn-glycerol 3-phosphate O-acyltransferase (n-C14:0) (AGPAT140), EC 2.3.1.51
   1-tetradecanoyl-sn-glycerol 3-phosphate + Myristoyl-ACP (n-C14:0ACP) -> acyl carrier protein + 1,2-ditetradecanoyl-sn-glycerol 3-phosphate  (cytoplasm)
   Genes: HMPREF0569_RS04705 or HMPREF0569_RS02275 or HMPREF0569_RS06615

82. 1-tetradec-7-enoyl-sn-glycerol 3-phosphate O-acyltransferase (n-C14:1) (AGPAT141), EC 2.3.1.51
   1-tetradec-7-enoyl-sn-glycerol 3-phosphate + cis-tetradec-7-enoyl-[acyl-carrier protein] (n-C14:1) -> acyl carrier protein + 1,2-ditetradec-7-enoyl-sn-glycerol 3-phosphate  (cytoplasm)
   Genes: HMPREF0569_RS06615 or HMPREF0569_RS02275 or HMPREF0569_RS04705

83. CDP-diacylglycerol synthetase (n-C14:1) (DASYN141), EC 2.7.7.41
   CTP + H+ + 1,2-ditetradec-7-enoyl-sn-glycerol 3-phosphate -> CDP-1,2-ditetradec-7-enoylglycerol + Diphosphate  (cytoplasm)
   Genes: HMPREF0569_RS10290

84. 1-hexadecanoyl-sn-glycerol 3-phosphate O-acyltransferase (n-C16:0) (AGPAT160), EC 2.3.1.51
   1-hexadecanoyl-sn-glycerol 3-phosphate + Palmitoyl-ACP (n-C16:0ACP) -> acyl carrier protein + 1,2-dihexadecanoyl-sn-glycerol 3-phosphate  (cytoplasm)
   Genes: HMPREF0569_RS06615 or HMPREF0569_RS02275 or HMPREF0569_RS04705

85. 1-hexadec-7-enoyl-sn-glycerol 3-phosphate O-acyltransferase (n-C16:1) (AGPAT161), EC 2.3.1.51
   1-hexadec-9-enoyl-sn-glycerol 3-phosphate + cis-hexadec-9-enoyl-[acyl-carrier protein] (n-C16:1) -> acyl carrier protein + 1,2-dihexadec-9-enoyl-sn-glycerol 3-phosphate  (cytoplasm)
   Genes: HMPREF0569_RS04705 or HMPREF0569_RS02275 or HMPREF0569_RS06615

86. CDP-diacylglycerol synthetase (n-C16:1) (DASYN161), EC 2.7.7.41
   CTP + H+ + 1,2-dihexadec-9-enoyl-sn-glycerol 3-phosphate -> CDP-1,2-dihexadec-9-enoylglycerol + Diphosphate  (cytoplasm)
   Genes: HMPREF0569_RS10290

87. 1-octadec-7-enoyl-sn-glycerol 3-phosphate O-acyltransferase (n-C18:1) (AGPAT181), EC 2.3.1.51
   1-octadec-11-enoyl-sn-glycerol 3-phosphate + cis-octadec-11-enoyl-[acyl-carrier protein] (n-C18:1) -> acyl carrier protein + 1,2-dioctadec-11-enoyl-sn-glycerol 3-phosphate  (cytoplasm)
   Genes: HMPREF0569_RS06615 or HMPREF0569_RS02275 or HMPREF0569_RS04705

88. CDP-diacylglycerol synthetase (n-C18:1) (DASYN181), EC 2.7.7.41
   CTP + H+ + 1,2-dioctadec-11-enoyl-sn-glycerol 3-phosphate -> CDP-1,2-dioctadec-11-enoylglycerol + Diphosphate  (cytoplasm)
   Genes: HMPREF0569_RS10290

89. Glycerophosphodiester Phosphodiesterase (Glycerophosphocholine) (GPDDA1), EC 3.1.4.2, 3.1.4.46
   sn-Glycero-3-phosphocholine + H2O -> Choline + Glycerol 3-phosphate + H+  (cytoplasm)
   Genes: HMPREF0569_RS05825 or HMPREF0569_RS11970 or HMPREF0569_RS11810

90. Lysophospholipase L1 (2-acylglycerophosphotidate, n-C12:0) (LPLIPAL1A120), EC 3.1.1.5
   1-acyl-sn-glycerol 3-phosphate(2-) + H2O -> laurate + Glycerol 3-phosphate + H+  (cytoplasm)
   Genes: HMPREF0569_RS06030 or HMPREF0569_RS02400

91. Lysophospholipase L1 (2-acylglycerophosphotidate, n-C14:0) (LPLIPAL1A140), EC 3.1.1.5
   1-tetradecanoyl-sn-glycerol 3-phosphate + H2O -> Glycerol 3-phosphate + H+ + tetradecanoate (n-C14:0)  (cytoplasm)
   Genes: HMPREF0569_RS06030 or HMPREF0569_RS02400

92. Lysophospholipase L1 (2-acylglycerophosphotidate, n-C14:1) (LPLIPAL1A141), EC 3.1.1.5
   1-tetradec-7-enoyl-sn-glycerol 3-phosphate + H2O -> Glycerol 3-phosphate + H+ + tetradecenoate (n-C14:1)  (cytoplasm)
   Genes: HMPREF0569_RS02400 or HMPREF0569_RS06030

93. Lysophospholipase L1 (2-acylglycerophosphotidate, n-C16:0) (LPLIPAL1A160), EC 3.1.1.5
   1-hexadecanoyl-sn-glycerol 3-phosphate + H2O -> Glycerol 3-phosphate + H+ + Hexadecanoate (n-C16:0)  (cytoplasm)
   Genes: HMPREF0569_RS02400 or HMPREF0569_RS06030

94. Lysophospholipase L1 (2-acylglycerophosphotidate, n-C16:1) (LPLIPAL1A161), EC 3.1.1.5
   1-hexadec-9-enoyl-sn-glycerol 3-phosphate + H2O -> Glycerol 3-phosphate + H+ + Hexadecenoate (n-C16:1)  (cytoplasm)
   Genes: HMPREF0569_RS06030 or HMPREF0569_RS02400

95. Lysophospholipase L1 (2-acylglycerophosphotidate, n-C18:1) (LPLIPAL1A181), EC 3.1.1.5
   1-octadec-11-enoyl-sn-glycerol 3-phosphate + H2O -> Glycerol 3-phosphate + H+ + octadecenoate (n-C18:1)  (cytoplasm)
   Genes: HMPREF0569_RS06030 or HMPREF0569_RS02400

96. Lysophospholipase L1 (2-acylglycerophosphoethanolamine, n-C12:0) (LPLIPAL1E120), EC 3.1.1.5
   1-Acyl-sn-glycero-3-phosphoethanolamine (n-C12:0) + H2O -> laurate + sn-Glycero-3-phosphoethanolamine + H+  (cytoplasm)
   Genes: HMPREF0569_RS06030 or HMPREF0569_RS02400

97. Glycerophosphodiester phosphodiesterase (Glycerophosphoethanolamine) (GPDDA2), EC 3.1.4.46
   sn-Glycero-3-phosphoethanolamine + H2O -> Ethanolamine + Glycerol 3-phosphate + H+  (cytoplasm)
   Genes: HMPREF0569_RS11810 or HMPREF0569_RS05825 or HMPREF0569_RS11970

98. Lysophospholipase L1 (2-acylglycerophosphoethanolamine, n-C14:0) (LPLIPAL1E140), EC 3.1.1.5
   1-Acyl-sn-glycero-3-phosphoethanolamine (n-C14:0) + H2O -> sn-Glycero-3-phosphoethanolamine + H+ + tetradecanoate (n-C14:0)  (cytoplasm)
   Genes: HMPREF0569_RS06030 or HMPREF0569_RS02400

99. Lysophospholipase L1 (2-acylglycerophosphoethanolamine, n-C14:1) (LPLIPAL1E141), EC 3.1.1.5
   1-Acyl-sn-glycero-3-phosphoethanolamine (n-C14:1) + H2O -> sn-Glycero-3-phosphoethanolamine + H+ + tetradecenoate (n-C14:1)  (cytoplasm)
   Genes: HMPREF0569_RS02400 or HMPREF0569_RS06030

100. Lysophospholipase L1 (2-acylglycerophosphoethanolamine, n-C16:0) (LPLIPAL1E160), EC 3.1.1.5
   1-Acyl-sn-glycero-3-phosphoethanolamine (n-C16:0) + H2O -> sn-Glycero-3-phosphoethanolamine + H+ + Hexadecanoate (n-C16:0)  (cytoplasm)
   Genes: HMPREF0569_RS06030 or HMPREF0569_RS02400

101. Lysophospholipase L1 (2-acylglycerophosphoethanolamine, n-C16:1) (LPLIPAL1E161), EC 3.1.1.5
   1-Acyl-sn-glycero-3-phosphoethanolamine (n-C16:1) + H2O -> sn-Glycero-3-phosphoethanolamine + H+ + Hexadecenoate (n-C16:1)  (cytoplasm)
   Genes: HMPREF0569_RS02400 or HMPREF0569_RS06030

102. Lysophospholipase L1 (2-acylglycerophosphoethanolamine, n-C18:0) (LPLIPAL1E180), EC 3.1.1.5
   1-Acyl-sn-glycero-3-phosphoethanolamine (n-C18:0) + H2O -> sn-Glycero-3-phosphoethanolamine + H+ + octadecanoate (n-C18:0)  (cytoplasm)
   Genes: HMPREF0569_RS06030 or HMPREF0569_RS02400

103. Lysophospholipase L1 (2-acylglycerophosphoethanolamine, n-C18:1) (LPLIPAL1E181), EC 3.1.1.5
   1-Acyl-sn-glycero-3-phosphoethanolamine (n-C18:1) + H2O -> sn-Glycero-3-phosphoethanolamine + H+ + octadecenoate (n-C18:1)  (cytoplasm)
   Genes: HMPREF0569_RS06030 or HMPREF0569_RS02400

104. Lysophospholipase L1 (2-acylglycerophosphoglycerol, n-C12:0) (LPLIPAL1G120), EC 3.1.1.5
   1-Acyl-sn-glycero-3-phosphoglycerol (n-C12:0) + H2O -> laurate + Glycerophosphoglycerol + H+  (cytoplasm)
   Genes: HMPREF0569_RS06030 or HMPREF0569_RS02400

105. Glycerophosphodiester phosphodiesterase (Glycerophosphoglycerol) (GPDDA4), EC 3.1.4.46
   Glycerophosphoglycerol + H2O -> Glycerol 3-phosphate + Glycerol + H+  (cytoplasm)
   Genes: HMPREF0569_RS05825 or HMPREF0569_RS11970 or HMPREF0569_RS11810

106. Lysophospholipase L1 (2-acylglycerophosphoglycerol, n-C14:0) (LPLIPAL1G140), EC 3.1.1.5
   1-Acyl-sn-glycero-3-phosphoglycerol (n-C14:0) + H2O -> Glycerophosphoglycerol + H+ + tetradecanoate (n-C14:0)  (cytoplasm)
   Genes: HMPREF0569_RS02400 or HMPREF0569_RS06030

107. Lysophospholipase L1 (2-acylglycerophosphoglycerol, n-C14:1) (LPLIPAL1G141), EC 3.1.1.5
   1-Acyl-sn-glycero-3-phosphoglycerol (n-C14:1) + H2O -> Glycerophosphoglycerol + H+ + tetradecenoate (n-C14:1)  (cytoplasm)
   Genes: HMPREF0569_RS06030 or HMPREF0569_RS02400

108. Lysophospholipase L1 (2-acylglycerophosphoglycerol, n-C16:0) (LPLIPAL1G160), EC 3.1.1.5
   1-Acyl-sn-glycero-3-phosphoglycerol (n-C16:0) + H2O -> Glycerophosphoglycerol + H+ + Hexadecanoate (n-C16:0)  (cytoplasm)
   Genes: HMPREF0569_RS06030 or HMPREF0569_RS02400

109. Lysophospholipase L1 (2-acylglycerophosphoglycerol, n-C16:1) (LPLIPAL1G161), EC 3.1.1.5
   1-Acyl-sn-glycero-3-phosphoglycerol (n-C16:1) + H2O -> Glycerophosphoglycerol + H+ + Hexadecenoate (n-C16:1)  (cytoplasm)
   Genes: HMPREF0569_RS02400 or HMPREF0569_RS06030

110. Lysophospholipase L1 (2-acylglycerophosphoglycerol, n-C18:0) (LPLIPAL1G180), EC 3.1.1.5
   1-Acyl-sn-glycero-3-phosphoglycerol (n-C18:0) + H2O -> Glycerophosphoglycerol + H+ + octadecanoate (n-C18:0)  (cytoplasm)
   Genes: HMPREF0569_RS06030 or HMPREF0569_RS02400

111. Lysophospholipase L1 (2-acylglycerophosphoglycerol, n-C18:1) (LPLIPAL1G181), EC 3.1.1.5
   1-Acyl-sn-glycero-3-phosphoglycerol (n-C18:1) + H2O -> Glycerophosphoglycerol + H+ + octadecenoate (n-C18:1)  (cytoplasm)
   Genes: HMPREF0569_RS06030 or HMPREF0569_RS02400

112. Lysophospholipase L2 (2-acylglycerophosphotidate, n-C12:0) (LPLIPAL2A120), EC 3.1.1.5
   2-dodecanoyl-sn-glycerol 3-phosphate + H2O -> laurate + Glycerol 3-phosphate + 2 H+  (cytoplasm)
   Genes: HMPREF0569_RS02400 or HMPREF0569_RS06030

113. Lysophospholipase L2 (2-acylglycerophosphotidate, n-C14:0) (LPLIPAL2A140), EC 3.1.1.5
   2-tetradecanoyl-sn-glycerol 3-phosphate + H2O -> Glycerol 3-phosphate + 2 H+ + tetradecanoate (n-C14:0)  (cytoplasm)
   Genes: HMPREF0569_RS06030 or HMPREF0569_RS02400

114. Lysophospholipase L2 (2-acylglycerophosphotidate, n-C14:1) (LPLIPAL2A141), EC 3.1.1.5
   2-tetradec-7-enoyl-sn-glycerol 3-phosphate + H2O -> Glycerol 3-phosphate + 2 H+ + tetradecenoate (n-C14:1)  (cytoplasm)
   Genes: HMPREF0569_RS06030 or HMPREF0569_RS02400

115. Lysophospholipase L2 (2-acylglycerophosphotidate, n-C16:0) (LPLIPAL2A160), EC 3.1.1.5
   2-hexadecanoyl-sn-glycerol 3-phosphate + H2O -> Glycerol 3-phosphate + 2 H+ + Hexadecanoate (n-C16:0)  (cytoplasm)
   Genes: HMPREF0569_RS06030 or HMPREF0569_RS02400

116. Lysophospholipase L2 (2-acylglycerophosphotidate, n-C16:1) (LPLIPAL2A161), EC 3.1.1.5
   2-hexadec-9-enoyl-sn-glycerol 3-phosphate + H2O -> Glycerol 3-phosphate + 2 H+ + Hexadecenoate (n-C16:1)  (cytoplasm)
   Genes: HMPREF0569_RS02400 or HMPREF0569_RS06030

117. Lysophospholipase L2 (2-acylglycerophosphotidate, n-C18:0) (LPLIPAL2A180), EC 3.1.1.5
   2-octadecanoyl-sn-glycerol 3-phosphate + H2O -> Glycerol 3-phosphate + 2 H+ + octadecanoate (n-C18:0)  (cytoplasm)
   Genes: HMPREF0569_RS02400 or HMPREF0569_RS06030

118. Lysophospholipase L2 (2-acylglycerophosphotidate, n-C18:1) (LPLIPAL2A181), EC 3.1.1.5
   2-octadec-11-enoyl-sn-glycerol 3-phosphate + H2O -> Glycerol 3-phosphate + 2 H+ + octadecenoate (n-C18:1)  (cytoplasm)
   Genes: HMPREF0569_RS06030 or HMPREF0569_RS02400

119. Lysophospholipase L2 (2-acylglycerophosphoethanolamine, n-C12:0) (LPLIPAL2E120), EC 3.1.1.5
   2-Acyl-sn-glycero-3-phosphoethanolamine (n-C12:0) + H2O -> laurate + sn-Glycero-3-phosphoethanolamine + H+  (cytoplasm)
   Genes: HMPREF0569_RS06030 or HMPREF0569_RS02400

120. Lysophospholipase L2 (2-acylglycerophosphoethanolamine, n-C14:0) (LPLIPAL2E140), EC 3.1.1.5
   2-Acyl-sn-glycero-3-phosphoethanolamine (n-C14:0) + H2O -> sn-Glycero-3-phosphoethanolamine + H+ + tetradecanoate (n-C14:0)  (cytoplasm)
   Genes: HMPREF0569_RS06030 or HMPREF0569_RS02400

121. Lysophospholipase L2 (2-acylglycerophosphoethanolamine, n-C14:1) (LPLIPAL2E141), EC 3.1.1.5
   2-Acyl-sn-glycero-3-phosphoethanolamine (n-C14:1) + H2O -> sn-Glycero-3-phosphoethanolamine + H+ + tetradecenoate (n-C14:1)  (cytoplasm)
   Genes: HMPREF0569_RS02400 or HMPREF0569_RS06030

122. Lysophospholipase L2 (2-acylglycerophosphoethanolamine, n-C16:0) (LPLIPAL2E160), EC 3.1.1.5
   2-Acyl-sn-glycero-3-phosphoethanolamine (n-C16:0) + H2O -> sn-Glycero-3-phosphoethanolamine + H+ + Hexadecanoate (n-C16:0)  (cytoplasm)
   Genes: HMPREF0569_RS06030 or HMPREF0569_RS02400

123. Lysophospholipase L2 (2-acylglycerophosphoethanolamine, n-C16:1) (LPLIPAL2E161), EC 3.1.1.5
   2-Acyl-sn-glycero-3-phosphoethanolamine (n-C16:1) + H2O -> sn-Glycero-3-phosphoethanolamine + H+ + Hexadecenoate (n-C16:1)  (cytoplasm)
   Genes: HMPREF0569_RS06030 or HMPREF0569_RS02400

124. Lysophospholipase L2 (2-acylglycerophosphoethanolamine, n-C18:0) (LPLIPAL2E180), EC 3.1.1.5
   2-Acyl-sn-glycero-3-phosphoethanolamine (n-C18:0) + H2O -> sn-Glycero-3-phosphoethanolamine + H+ + octadecanoate (n-C18:0)  (cytoplasm)
   Genes: HMPREF0569_RS02400 or HMPREF0569_RS06030

125. Lysophospholipase L2 (2-acylglycerophosphoethanolamine, n-C18:1) (LPLIPAL2E181), EC 3.1.1.5
   2-Acyl-sn-glycero-3-phosphoethanolamine (n-C18:1) + H2O -> sn-Glycero-3-phosphoethanolamine + H+ + octadecenoate (n-C18:1)  (cytoplasm)
   Genes: HMPREF0569_RS06030 or HMPREF0569_RS02400

126. Lysophospholipase L2 (2-acylglycerophosphoglycerol, n-C12:0) (LPLIPAL2G120), EC 3.1.1.5
   2-Acyl-sn-glycero-3-phosphoglycerol (n-C12:0) + H2O -> laurate + Glycerophosphoglycerol + H+  (cytoplasm)
   Genes: HMPREF0569_RS06030 or HMPREF0569_RS02400

127. Lysophospholipase L2 (2-acylglycerophosphoglycerol, n-C14:0) (LPLIPAL2G140), EC 3.1.1.5
   2-Acyl-sn-glycero-3-phosphoglycerol (n-C14:0) + H2O -> Glycerophosphoglycerol + H+ + tetradecanoate (n-C14:0)  (cytoplasm)
   Genes: HMPREF0569_RS06030 or HMPREF0569_RS02400

128. Lysophospholipase L2 (2-acylglycerophosphoglycerol, n-C14:1) (LPLIPAL2G141), EC 3.1.1.5
   2-Acyl-sn-glycero-3-phosphoglycerol (n-C14:1) + H2O -> Glycerophosphoglycerol + H+ + tetradecenoate (n-C14:1)  (cytoplasm)
   Genes: HMPREF0569_RS06030 or HMPREF0569_RS02400

129. Lysophospholipase L2 (2-acylglycerophosphoglycerol, n-C16:0) (LPLIPAL2G160), EC 3.1.1.5
   2-Acyl-sn-glycero-3-phosphoglycerol (n-C16:0) + H2O -> Glycerophosphoglycerol + H+ + Hexadecanoate (n-C16:0)  (cytoplasm)
   Genes: HMPREF0569_RS02400 or HMPREF0569_RS06030

130. Lysophospholipase L2 (2-acylglycerophosphoglycerol, n-C16:1) (LPLIPAL2G161), EC 3.1.1.5
   2-Acyl-sn-glycero-3-phosphoglycerol (n-C16:1) + H2O -> Glycerophosphoglycerol + H+ + Hexadecenoate (n-C16:1)  (cytoplasm)
   Genes: HMPREF0569_RS06030 or HMPREF0569_RS02400

131. Lysophospholipase L2 (2-acylglycerophosphoglycerol, n-C18:0) (LPLIPAL2G180), EC 3.1.1.5
   2-Acyl-sn-glycero-3-phosphoglycerol (n-C18:0) + H2O -> Glycerophosphoglycerol + H+ + octadecanoate (n-C18:0)  (cytoplasm)
   Genes: HMPREF0569_RS02400 or HMPREF0569_RS06030

132. Lysophospholipase L2 (2-acylglycerophosphoglycerol, n-C18:1) (LPLIPAL2G181), EC 3.1.1.5
   2-Acyl-sn-glycero-3-phosphoglycerol (n-C18:1) + H2O -> Glycerophosphoglycerol + H+ + octadecenoate (n-C18:1)  (cytoplasm)
   Genes: HMPREF0569_RS06030 or HMPREF0569_RS02400

Genes: HMPREF0569_RS11180, HMPREF0569_RS06615, HMPREF0569_RS02275, HMPREF0569_RS04705, HMPREF0569_RS08235, HMPREF0569_RS07595, HMPREF0569_RS03975, HMPREF0569_RS10290, HMPREF0569_RS06610, HMPREF0569_RS10405, HMPREF0569_RS05825, HMPREF0569_RS11970, HMPREF0569_RS11810, HMPREF0569_RS06030, HMPREF0569_RS02400, HMPREF0569_RS10340, HMPREF0569_RS06890, HMPREF0569_RS05095